Glycerophospholipid metabolism in Microbacterium sp. Leaf347
Subsystem of Microbacterium_sp__Leaf347_SEED_model (roschlec/phdproject), a genome-scale metabolic model of Microbacterium sp. Leaf347. It holds 8 reactions and 7 genes.
The model file names no subsystems; reactions are grouped by the subsystem or pathway that their identifiers have in BiGG, VMH, KEGG or MetaCyc, so a group may be only a fragment of its pathway.

1. Serine-phosphoethanolamine ethanolaminephosphohydrolase, EC 3.1.4.13
   H2O + Serine phosphoethanolamine <=> L-Serine + H+ + Phosphoethanolamine  (cytosol_0)
   Genes: fig|1736347.4.peg.1906

2. CTP:ethanolamine-phosphate cytidylyltransferase, EC 2.7.7.14
   CTP + Phosphoethanolamine <=> PPi + CDPethanolamine  (cytosol_0)
   Genes: fig|1736347.4.peg.240

3. sn-Glycero-3-phosphocholine glycerophosphohydrolase, EC 3.1.4.2, 3.1.4.46
   H2O + Glycerophosphocholine => H+ + Glycerol-3-phosphate + Choline  (cytosol_0)
   Genes: fig|1736347.4.peg.536 or fig|1736347.4.peg.61

4. sn-Glycerol-3-phosphate:NADP+ 2-oxidoreductase, EC 1.1.1.94
   NADP + Glycerol-3-phosphate <=> NADPH + H+ + Glycerone-phosphate  (cytosol_0)
   Genes: fig|1736347.4.peg.2407 or fig|1736347.4.peg.2407

5. sn-Glycerol-3-phosphate:NAD+ 2-oxidoreductase, EC 1.1.1.8, 1.1.1.94
   NAD + Glycerol-3-phosphate <=> NADH + H+ + Glycerone-phosphate  (cytosol_0)
   Genes: fig|1736347.4.peg.2407 or fig|1736347.4.peg.2407

6. sn-Glycerol-3-phosphate:(acceptor) 2-oxidoreductase, EC 1.1.5.3, 1.1.99.5
   FAD + H+ + Glycerol-3-phosphate <=> Glycerone-phosphate + FADH2  (cytosol_0)
   Genes: fig|1736347.4.peg.2243

7. sn-Glycero-3-phosphoethanolamine glycerophosphohydrolase, EC 3.1.4.2, 3.1.4.46
   H2O + Glycerophosphoethanolamine => H+ + Glycerol-3-phosphate + Aminoethanol  (cytosol_0)
   Genes: fig|1736347.4.peg.61 or fig|1736347.4.peg.536

8. ethanolamine ammonia lyase acetaldehyde forming, EC 4.3.1.7
   Aminoethanol => NH3 + Acetaldehyde  (cytosol_0)
   Genes: fig|1736347.4.peg.677